EMBL GEMs Pseudomonas putida PA14H7: Glyoxylate Metabolism
Organism: Pseudomonas putida PA14H7
4 reactions and 3 genes.
The model file names no subsystems; reactions are grouped by the subsystem or pathway that their identifiers have in BiGG, VMH, KEGG or MetaCyc, so a group may be only a fragment of its pathway.

reaction | equation | compartment | EC | gene rule | PMID
Glyoxalate carboligase | 2 Glyoxylate + H+ => 2-Hydroxy-3-oxopropanoate + CO2 | cytosol | 4.1.1.47 | WP_038996306.1 | -
Glycerate kinase | ATP + (R)-Glycerate => 3-Phospho-D-glycerate + ADP + H+ | cytosol | 2.7.1.31 | WP_038995271.1 | -
Glycolate dehydrogenase (NAD) | Glyoxylate + H+ + Nicotinamide adenine dinucleotide - reduced => Glycolate + Nicotinamide adenine dinucleotide | cytosol | 1.1.1.79 | WP_038999557.1 | -
Glycolate dehydrogenase (NADP) | Glyoxylate + H+ + Nicotinamide adenine dinucleotide phosphate - reduced => Glycolate + Nicotinamide adenine dinucleotide phosphate | cytosol | 1.1.1.79 | WP_038999557.1 | -

Genes: WP_038996306.1, WP_038995271.1, WP_038999557.1